Magnetospirillum magneticum AMB-1 (ModelSEED/ProjectNotebooks): Glutathione metabolism
Organism: Paramagnetospirillum magneticum
6 reactions and 10 genes.
The model file names no subsystems; reactions are grouped by the subsystem or pathway that their identifiers have in BiGG, VMH, KEGG or MetaCyc, so a group may be only a fragment of its pathway.

1. gamma-L-Glutamyl-L-cysteine:glycine ligase (ADP-forming) (rxn00351), EC 6.3.2.3
   gamma-Glutamylcysteine + Glycine + ATP -> GSH + ADP + Phosphate + H+  (cytosol)
   Genes: peg_4060

2. glutathione hydralase (periplasmic) (rxn00350), EC 2.3.2.2, 3.4.19.13
   GSH + H2O <-> Cys-Gly + L-Glutamate  (cytosol)
   Genes: peg_1241 or peg_3868

3. L-Glutamate:L-cysteine gamma-ligase (ADP-forming) (rxn00646), EC 6.3.2.2
   ATP + L-Glutamate + L-Cysteine -> ADP + Phosphate + gamma-Glutamylcysteine + H+  (cytosol)
   Genes: peg_3616

4. membrane alanyl aminopeptidase (rxn00650), EC 3.4.11.1, 3.4.11.2, 3.4.11.23
   H2O + Cys-Gly <-> Glycine + L-Cysteine  (cytosol)
   Genes: peg_3686 or peg_3296 or peg_3297 or peg_1430

5. Glutathione:hydrogen-peroxide oxidoreductase (rxn00205), EC 1.11.1.9
   2 GSH + H2O2 -> 2 H2O + Oxidized glutathione  (cytosol)
   Genes: peg_3266

6. glutathione:NADP+ oxidoreductase (rxn00086), EC 1.6.4.2, 1.8.1.7
   NADP + 2 GSH <-> Oxidized glutathione + NADPH + H+  (cytosol)
   Genes: peg_1482

Genes: peg_4060, peg_1241, peg_3868, peg_3266, peg_3686, peg_3296, peg_3297, peg_1430, peg_3616, peg_1482